Alanine, aspartate and glutamate metabolism in Thioalkalivibrio versutus
Subsystem of KBase model GCF_001020955.1, a genome-scale metabolic model of Thioalkalivibrio versutus. It holds 13 reactions and 18 genes.
The model file names no subsystems; reactions are grouped by the subsystem or pathway that their identifiers have in BiGG, VMH, KEGG or MetaCyc, so a group may be only a fragment of its pathway.

reaction | equation | compartment | EC | gene rule | PMID
rxn00262_c0: L-Aspartic acid:oxygen oxidoreductase (deaminating) | H2O + O2 + L-Aspartate -> NH3 + H2O2 + Oxaloacetate | cytosol | 1.4.3.16, 1.4.3.2 | TVD_RS10975 | -
rxn00260_c0: L-Aspartate:2-oxoglutarate aminotransferase | 2-Oxoglutarate + L-Aspartate <-> L-Glutamate + Oxaloacetate | cytosol | 2.6.1.1 | TVD_RS04950 and TVD_RS06645 and TVD_RS05735 | -
rxn00555_c0: L-glutamine:D-fructose-6-phosphate isomerase (deaminating) | L-Glutamine + D-fructose-6-phosphate <-> L-Glutamate + D-Glucosamine phosphate | cytosol | 2.6.1.16 | TVD_RS13600 | -
rxn00182_c0: L-Glutamate:NAD+ oxidoreductase (deaminating) | H2O + NAD + L-Glutamate <-> NADH + NH3 + 2-Oxoglutarate + H+ | cytosol | 1.4.1.2, 1.4.1.3, 1.4.1.4 | TVD_RS06815 | -
rxn00184_c0: L-Glutamate:NADP+ oxidoreductase (deaminating) | H2O + NADP + L-Glutamate <-> NADPH + NH3 + 2-Oxoglutarate + H+ | cytosol | 1.4.1.3, 1.4.1.4 | TVD_RS06815 and TVD_RS13290 | -
rxn00085_c0: L-Glutamate:NADP+ oxidoreductase (transaminating) | NADP + 2 L-Glutamate <-> NADPH + 2-Oxoglutarate + L-Glutamine + H+ | cytosol | 1.4.1.13 | TVD_RS01785 and TVD_RS01755 and TVD_RS07390 | -
rxn00416_c0: L-aspartate:L-glutamine amido-ligase (AMP-forming) | H2O + ATP + L-Aspartate + L-Glutamine -> PPi + AMP + L-Glutamate + 2 H+ + L-Asparagine | cytosol | 6.3.5.4 | TVD_RS08680 and TVD_RS13785 | -
rxn00187_c0: L-Glutamate:ammonia ligase (ADP-forming) | ATP + NH3 + L-Glutamate -> ADP + Phosphate + L-Glutamine + H+ | cytosol | 6.3.1.2 | TVD_RS13790 | -
rxn00189_c0: L-Glutamine amidohydrolase | H2O + L-Glutamine -> NH3 + L-Glutamate | cytosol | 3.5.1.2, 3.5.1.38, 6.3.5.4 | TVD_RS11325 | -
rxn00272_c0: L-Alanine:glyoxylate aminotransferase | L-Alanine + Glyoxalate <-> Pyruvate + Glycine | cytosol | 2.6.1.44 | TVD_RS04205 | -
rxn00508_c0: Succinate-semialdehyde:NAD+ oxidoreductase | H2O + NAD + 4-Oxobutanoate -> NADH + Succinate + 2 H+ | cytosol | 1.2.1.16, 1.2.1.24 | TVD_RS00725 | -
rxn01434_c0: L-Citrulline:L-aspartate ligase (AMP-forming) | ATP + L-Aspartate + Citrulline <-> PPi + AMP + 2 H+ + L-Argininosuccinate | cytosol | 6.3.4.5 | TVD_RS12030 | -
rxn00802_c0: 2-(Nomega-L-arginino)succinate arginine-lyase (fumarate-forming) | L-Argininosuccinate <-> L-Arginine + Fumarate | cytosol | 4.3.2.1 | TVD_RS13420 | -

Genes: TVD_RS10975, TVD_RS08680, TVD_RS13785, TVD_RS13420, TVD_RS04205, TVD_RS13600, TVD_RS06815, TVD_RS00725, TVD_RS13790, TVD_RS11325, TVD_RS13290, TVD_RS04950, TVD_RS06645, TVD_RS05735, TVD_RS12030, TVD_RS01785, TVD_RS01755, TVD_RS07390